A KEGG organism pathway
Organism: Planctomyces sp. SH-PL14 (Prokaryotes > Bacteria > Planctomycetota > Planctomyces)
Projected from a reference pathway through KEGG orthologs, so not all of it need apply to this organism.

[Reaction sequence 1]
1. Phosphatidylethanolamine => Phosphatidyl-N-methylethanolamine. S-Adenosyl-L-methionine + Phosphatidylethanolamine <=> S-Adenosyl-L-homocysteine + Phosphatidyl-N-methylethanolamine (R02056, EC 2.1.1.17). Catalysed by phosphatidylethanolamine/phosphatidyl-N-methylethanolamine N-methyltransferase: rsmA_2 (VT03_17920).
2. Phosphatidyl-N-methylethanolamine => Phosphatidyl-N-dimethylethanolamine. S-Adenosyl-L-methionine + Phosphatidyl-N-methylethanolamine <=> S-Adenosyl-L-homocysteine + Phosphatidyl-N-dimethylethanolamine (R03424, EC 2.1.1.71). Catalysed by phosphatidylethanolamine/phosphatidyl-N-methylethanolamine N-methyltransferase: rsmA_2.
3. Phosphatidyl-N-dimethylethanolamine => Phosphatidylcholine. S-Adenosyl-L-methionine + Phosphatidyl-N-dimethylethanolamine <=> S-Adenosyl-L-homocysteine + Phosphatidylcholine (R01320, EC 2.1.1.71). Catalysed by phosphatidylethanolamine/phosphatidyl-N-methylethanolamine N-methyltransferase: rsmA_2.

[Reaction sequence 2]
1. Phosphatidate => CDP-diacylglycerol. CTP + Phosphatidate <=> Diphosphate + CDP-diacylglycerol (R01799, EC 2.7.7.41). Catalysed by phosphatidate cytidylyltransferase: cdsA_1 (VT03_00010), cdsA_2 (VT03_07395).
2. CDP-diacylglycerol => Phosphatidylserine. CDP-diacylglycerol + L-Serine <=> CMP + Phosphatidylserine (R01800, EC 2.7.8.8). Catalysed by CDP-diacylglycerol---serine O-phosphatidyltransferase: VT03_00025.
3. Phosphatidylserine => Phosphatidylethanolamine. Phosphatidylserine <=> Phosphatidylethanolamine + CO2 (R02055, EC 4.1.1.65). Catalysed by phosphatidylserine decarboxylase: VT03_09450.

[Further reactions]
* 1,2-Diacyl-sn-glycerol => Phosphatidate. ATP + 1,2-Diacyl-sn-glycerol <=> ADP + Phosphatidate (R02240, EC 2.7.1.107). Catalysed by diacylglycerol kinase (ATP): dgkA (VT03_06430).
* 1,2-Diacyl-sn-glycerol => Diacylglycerylhomoserine. 1,2-Diacyl-sn-glycerol + S-Adenosyl-L-methionine <=> Diacylglycerylhomoserine + 5'-Methylthioadenosine (R09072). Catalysed by S-adenosylmethionine-diacylglycerol 3-amino-3-carboxypropyl transferase: VT03_25200.
* Diacylglycerylhomoserine => Diacylglyceryl-N,N,N-trimethylhomoserine. Diacylglycerylhomoserine + 3 S-Adenosyl-L-methionine <=> Diacylglyceryl-N,N,N-trimethylhomoserine + 3 S-Adenosyl-L-homocysteine (R09073). Catalysed by S-adenosylmethionine-diacylgycerolhomoserine-N-methlytransferase: ubiE_4 (VT03_25195).
* sn-Glycero-3-phosphocholine => sn-Glycerol 3-phosphate + Choline. sn-Glycero-3-phosphocholine + H2O <=> Choline + sn-Glycerol 3-phosphate (R01030, EC 3.1.4.46). Catalysed by glycerophosphoryl diester phosphodiesterase: glpQ (VT03_16710), glpQ1 (VT03_06565), ugpQ_3 (VT03_26715), ugpQ_2 (VT03_16530), ugpQ_1 (VT03_05385).
* sn-Glycerol 3-phosphate <=> Glycerone phosphate. sn-Glycerol 3-phosphate + NAD+ <=> Glycerone phosphate + NADH + H+ (R00842, EC 1.1.1.94). Catalysed by glycerol-3-phosphate dehydrogenase (NAD(P)+): gpsA (VT03_08075).
* 1-Acyl-sn-glycerol 3-phosphate => Phosphatidate. Phosphatidate + CoA <=> 1-Acyl-sn-glycerol 3-phosphate + Acyl-CoA (R02241, EC 2.3.1.51). Catalysed by 1-acyl-sn-glycerol-3-phosphate acyltransferase: plsC_2 (VT03_26110), plsC_1 (VT03_06480).
* Glycerone phosphate => sn-Glycerol 1-phosphate. sn-Glycerol 1-phosphate + NAD+ <=> Glycerone phosphate + NADH + H+ (R05679, EC 1.1.1.261). Catalysed by glycerol-1-phosphate dehydrogenase [NAD(P)+]: egsA (VT03_10495).
* Glycerone phosphate => sn-Glycerol 1-phosphate. sn-Glycerol 1-phosphate + NADP+ <=> Glycerone phosphate + NADPH + H+ (R05680, EC 1.1.1.261). Catalysed by glycerol-1-phosphate dehydrogenase [NAD(P)+]: egsA.
* sn-Glycerol 3-phosphate <=> Glycerone phosphate. sn-Glycerol 3-phosphate + NADP+ <=> Glycerone phosphate + NADPH + H+ (R00844, EC 1.1.1.94). Catalysed by glycerol-3-phosphate dehydrogenase (NAD(P)+): gpsA.
* sn-Glycerol 3-phosphate <=> Glycerone phosphate. sn-Glycerol 3-phosphate + FAD <=> Glycerone phosphate + FADH2 (R00848, EC 1.1.5.3). Catalysed by glycerol-3-phosphate dehydrogenase: glpD (VT03_29550).
* sn-Glycerol 3-phosphate => 1-Acyl-sn-glycerol 3-phosphate. Acyl phosphate + sn-Glycerol 3-phosphate <=> 1-Acyl-sn-glycerol 3-phosphate + Orthophosphate (R12241, EC 2.3.1.275). Catalysed by acyl phosphate:glycerol-3-phosphate acyltransferase: plsY (VT03_16765).
* sn-Glycero-3-phosphoethanolamine => Ethanolamine + sn-Glycerol 3-phosphate. sn-Glycero-3-phosphoethanolamine + H2O <=> Ethanolamine + sn-Glycerol 3-phosphate (R01470, EC 3.1.4.46). Catalysed by glycerophosphoryl diester phosphodiesterase: glpQ, glpQ1, ugpQ_3, ugpQ_2, ugpQ_1.
* 2-Acyl-sn-glycero-3-phosphoethanolamine => Phosphatidylethanolamine. Acyl-[acyl-carrier protein] + 2-Acyl-sn-glycero-3-phosphoethanolamine <=> Acyl-carrier protein + Phosphatidylethanolamine (R04864, EC 2.3.1.40). Catalysed by acyl-[acyl-carrier-protein]-phospholipid O-acyltransferase / long-chain-fatty-acid--[acyl-carrier-protein] ligase: aas (VT03_07200).
* CDP-diacylglycerol => Phosphatidylglycerophosphate. CDP-diacylglycerol + sn-Glycerol 3-phosphate <=> CMP + Phosphatidylglycerophosphate (R01801, EC 2.7.8.5). Catalysed by CDP-diacylglycerol---glycerol-3-phosphate 3-phosphatidyltransferase: pgsA (VT03_25985).
* Phosphatidylglycerophosphate => Phosphatidylglycerol. Phosphatidylglycerophosphate + H2O <=> Phosphatidylglycerol + Orthophosphate (R02029, EC 3.1.3.27). Catalysed by phosphatidylglycerophosphatase A: pgpA (VT03_10820).
* Phosphatidylglycerol => Cardiolipin. 2 Phosphatidylglycerol <=> Cardiolipin + Glycerol (R07390, EC 2.7.8.-). Catalysed by cardiolipin synthase A/B: cls (VT03_12140), clsA (VT03_18535).

Name of this pathway: Glycerophospholipid metabolism - Planctomyces sp. SH-PL14
KEGG pathway pls00564
Class: Metabolism > Lipid metabolism

[Modules complete in this genome]
* Phosphatidylcholine (PC) biosynthesis, PE => PC (M00091)
* Phosphatidylethanolamine (PE) biosynthesis, PA => PS => PE (M00093)
